1_base (AuReMe/MeneVal): type I lipoteichoic acid biosynthesis (S. aureus)
Organism: an organism or community that the file does not name
6 reactions and 14 genes.

1. Diacylglycerol kinase (DIACYLGLYKIN-RXN)
   ATP + a 1,2-diacyl-sn-glycerol → H+ + a 1,2-diacyl-sn-glycerol 3-phosphate + ADP  (cytosol)
   Genes: (c2614) or (c5013)

2. Phosphatidate cytidylyltransferase (CDPDIGLYSYN-RXN)
   H+ + CTP + a 1,2-diacyl-sn-glycerol 3-phosphate → a CDP-diacylglycerol + diphosphate  (cytosol)
   Genes: (c0212) or (c1835)

3. CDP-diacylglycerol--glycerol-3-phosphate 3-phosphatidyltransferase (PHOSPHAGLYPSYN-RXN)
   a CDP-diacylglycerol + sn-glycerol 3-phosphate → CMP + 1-(3-sn-phosphatidyl)-sn-glycerol 3-phosphate + H+  (cytosol)
   Genes: (c2159) or (c1834) or (c2325)

4. Phosphatidylglycerophosphatase A (PGPPHOSPHA-RXN)
   1-(3-sn-phosphatidyl)-sn-glycerol 3-phosphate + H2O → an L-1-phosphatidyl-sn-glycerol + phosphate  (cytosol)
   Genes: (c1747) or (c0529) or (c2711)

5. UTP--glucose-1-phosphate uridylyltransferase (GLUC1PURIDYLTRANS-RXN)
   α-D-glucopyranose 1-phosphate + H+ + UTP ⇌ UDP-α-D-glucose + diphosphate  (cytosol)
   Genes: (c2567) or (c1700)

6. RXN-18014
   ATP + D-alanine + a holo [D-alanyl carrier protein] → a D-alanyl-[D-alanyl carrier protein] + AMP + diphosphate  (cytosol)
   Genes: (c2455) or (c2466)

Genes: c0212, c1835, c2614, c5013, c2567, c1700, c1747, c0529, c2711, c2159, c1834, c2325, c2455, c2466